One subsystem of new_model_add_3 (marichards/methanococcus), a genome-scale metabolic model of an organism or community that the file does not name: 4 reactions and 4 genes.
The model file names no subsystems; reactions are grouped by the subsystem or pathway that their identifiers have in BiGG, VMH, KEGG or MetaCyc, so a group may be only a fragment of its pathway.

- H + CoA + ATP + Pimelate -> PPi + AMP + Pimeloyl-CoA in the cytosol. 6-Carboxyhyxanoate:CoA ligase (AMP-forming) (EC 6.2.1.14), encoded by fig|267377.1.peg.1575.
- H + L-Alanine + Pimeloyl-CoA -> CO2 + CoA + 8-Amino-7-oxononanoate in the cytosol. 6-Carboxyhexanoyl-CoA:L-alanine C-carboxyhexanoyltransferase (EC 2.3.1.47), encoded by fig|267377.1.peg.1574.
- S-Adenosyl-L-methionine + 8-Amino-7-oxononanoate <-> 7-8-Diaminononanoate + S-Adenosyl-4-methylthio-2-oxobutanoate in the cytosol. S-Adenosyl-L-methionine:8-amino-7-oxononanoate aminotransferase (EC 2.6.1.62), encoded by fig|267377.1.peg.865.
- CO2 + ATP + 7-8-Diaminononanoate -> 3 H + Phosphate + ADP + Dethiobiotin in the cytosol. 7,8-Diaminononanoate:carbon-dioxide cyclo-ligase (EC 6.3.3.3), encoded by fig|267377.1.peg.1573.

Genes: fig|267377.1.peg.1575, fig|267377.1.peg.1574, fig|267377.1.peg.1573, fig|267377.1.peg.865

Subsystem: Biotin metabolism